Metabolic pathways - Bacillus subtilis subsp. subtilis AG1839 (part 6 of 8)
KEGG pathway bsut01100
Organism: Bacillus subtilis subsp. subtilis AG1839 (Prokaryotes > Bacteria > Bacilli > Bacillus)
Derived from the reference map by orthology, which does not show that the pathway is active here.

Further reactions
* L-erythro-4-Hydroxyglutamate <=> L-4-Hydroxyglutamate semialdehyde. L-erythro-4-Hydroxyglutamate + NADH + H+ <=> L-4-Hydroxyglutamate semialdehyde + NAD+ + H2O (R05051, EC 1.2.1.88). Catalysed by 1-pyrroline-5-carboxylate dehydrogenase: putC, rocA.
* (4R)-4-Hydroxy-2-oxoglutarate <=> L-erythro-4-Hydroxyglutamate. D-Aspartate + (4R)-4-Hydroxy-2-oxoglutarate <=> Oxaloacetate + L-erythro-4-Hydroxyglutamate (R05053, EC 2.6.1.21). Catalysed by D-alanine transaminase: dat (BSUB_01062).
* Glyoxylate <=> Glycolate. Glycolate + Acceptor <=> Glyoxylate + Reduced acceptor (R00476, EC 1.1.99.14). Catalysed by glycolate dehydrogenase FAD-linked subunit: glcD; glycolate dehydrogenase iron-sulfur subunit: glcF.
* Pyridoxine <=> Pyridoxine phosphate. ATP + Pyridoxine <=> ADP + Pyridoxine phosphate (R01909, EC 2.7.1.35). Catalysed by pyridoxine kinase: pdxK (BSUB_04038).
* Glycine <=> L-2-Amino-3-oxobutanoic acid. Acetyl-CoA + Glycine <=> CoA + L-2-Amino-3-oxobutanoic acid (R00371, EC 2.3.1.29). Catalysed by glycine C-acetyltransferase: kbl (BSUB_01831).
* L-Threonine <=> L-2-Amino-3-oxobutanoic acid. L-Threonine + NAD+ <=> L-2-Amino-3-oxobutanoic acid + NADH + H+ (R01465, EC 1.1.1.103). Catalysed by threonine 3-dehydrogenase: tdh (BSUB_01830).
* Acetate <=> Acetyl adenylate. ATP + Acetate <=> Diphosphate + Acetyl adenylate (R00316, EC 6.2.1.1). Catalysed by acetyl-CoA synthetase: ytcI, acsA.
* Acetyl adenylate <=> Acetyl-CoA. Acetyl adenylate + CoA <=> AMP + Acetyl-CoA (R00236, EC 6.2.1.1). Catalysed by acetyl-CoA synthetase: ytcI, acsA.
* Acetaldehyde <=> Acetate. Acetaldehyde + NAD+ + H2O <=> Acetate + NADH + H+ (R00710, EC 1.2.1.3). Catalysed by aldehyde dehydrogenase (NAD+): dhaS, ywdH, aldY, aldX.
* Acetyl phosphate <=> Acetate. Acetyl phosphate + H2O <=> Acetate + Orthophosphate (R00317, EC 3.6.1.7). Catalysed by acylphosphatase: yflL (BSUB_00839).
* Pyruvate <=> Acetyl-CoA. Pyruvate + CoA + NAD+ <=> Acetyl-CoA + CO2 + NADH + H+ (R00209, EC 1.2.1.104). Catalysed by pyruvate dehydrogenase E1 component subunit alpha: pdhA (BSUB_01586); pyruvate dehydrogenase E1 component subunit beta: pdhB (BSUB_01587); dihydrolipoyl dehydrogenase: acoL, pdhD, lpdV; pyruvate dehydrogenase E2 component (dihydrolipoyllysine-residue acetyltransferase): acoC (BSUB_00883), pdhC (BSUB_01588).
* Pyruvate <=> (S)-Lactate. (S)-Lactate + NAD+ <=> Pyruvate + NADH + H+ (R00703, EC 1.1.1.27). Catalysed by L-lactate dehydrogenase: ldh (BSUB_00354).
* Pyruvate <=> L-Cysteine. L-Cysteine + H2O <=> Hydrogen sulfide + Pyruvate + Ammonia (R00782, EC 4.4.1.1, 4.4.1.13). Catalysed by cysteine-S-conjugate beta-lyase: metC; cysteine-S-conjugate beta-lyase: patB; cystathionine gamma-lyase / homocysteine desulfhydrase: mccB.
* L-Cystine <=> Thiocysteine. L-Cystine + H2O <=> Pyruvate + Ammonia + Thiocysteine (R02408, EC 4.4.1.1, 4.4.1.13). Catalysed by cysteine-S-conjugate beta-lyase: metC; cysteine-S-conjugate beta-lyase: patB; cystathionine gamma-lyase / homocysteine desulfhydrase: mccB.
* L-Cysteate <=> 3-Sulfopyruvate. L-Cysteate + 2-Oxoglutarate <=> 3-Sulfopyruvate + L-Glutamate (R02433, EC 2.6.1.1). Catalysed by aspartate aminotransferase: aspB; aspartate aminotransferase: yhdR.
* Pyruvate <=> D-Alanine. D-Alanine + 2-Oxoglutarate <=> Pyruvate + D-Glutamate (R01148, EC 2.6.1.21). Catalysed by D-alanine transaminase: dat.
* D-Alanine <=> D-Alanyl-D-alanine. ATP + 2 D-Alanine <=> ADP + Orthophosphate + D-Alanyl-D-alanine (R01150, EC 6.3.2.4). Catalysed by D-alanine-D-alanine ligase: ddl (BSUB_00499).
* D-Alanine <=> O-D-Alanyl-poly(ribitol phosphate). ATP + D-Alanine + Poly(ribitol phosphate) <=> AMP + Diphosphate + O-D-Alanyl-poly(ribitol phosphate) (R02718, EC 6.1.1.13). Catalysed by D-alanine--poly(phosphoribitol) ligase subunit 1: dltA (BSUB_04089); D-alanine--poly(phosphoribitol) ligase subunit 2: dltC (BSUB_04091).
* Pyruvate <=> D-Alanine. D-Amino acid + Pyruvate <=> 2-Oxo acid + D-Alanine (R01344, EC 2.6.1.21). Catalysed by D-alanine transaminase: dat.
* L-Cysteine <=> D-Cysteine (R00903, EC 5.1.1.10). Catalysed by amino-acid racemase: racX.
* 3-Sulfinylpyruvate <=> 3-Sulfino-L-alanine. 3-Sulfino-L-alanine + 2-Oxoglutarate <=> 3-Sulfinylpyruvate + L-Glutamate (R02619, EC 2.6.1.1). Catalysed by aspartate aminotransferase: aspB; aspartate aminotransferase: yhdR.
* 3-Sulfino-L-alanine <=> L-Cysteine. L-Cysteine + Oxygen <=> 3-Sulfino-L-alanine (R00893, EC 1.13.11.20). Catalysed by cysteine dioxygenase: cdoA (BSUB_03328).
* L-Cysteine + [Enzyme]-cysteine <=> [Enzyme]-S-sulfanylcysteine. [Enzyme]-cysteine + L-Cysteine <=> [Enzyme]-S-sulfanylcysteine + L-Alanine (R07460, EC 2.8.1.7). Catalysed by cysteine desulfurase: yrvO (BSUB_02935), nifS (BSUB_02974), iscS (BSUB_03149).
* Taurine <=> Sulfoacetaldehyde. Taurine + Pyruvate <=> Sulfoacetaldehyde + L-Alanine (R05652, EC 2.6.1.77). Catalysed by taurine-pyruvate aminotransferase: yhxA (BSUB_01021).
* Mercaptopyruvate <=> L-Cysteine. L-Cysteine + 2-Oxoglutarate <=> Mercaptopyruvate + Glutamate (R00896, EC 2.6.1.1). Catalysed by aspartate aminotransferase: aspB; aspartate aminotransferase: yhdR.
* Phosphoenolpyruvate <=> Pyruvate. Nucleoside triphosphate + Pyruvate <=> NDP + Phosphoenolpyruvate (R02320, EC 2.7.1.40). Catalysed by pyruvate kinase: pyk.
* Oxaloacetate <=> L-Aspartate. L-Aspartate + H2O + Oxygen <=> Oxaloacetate + Ammonia + Hydrogen peroxide (R00357, EC 1.4.3.16, 1.4.3.2). Catalysed by L-aspartate oxidase: nadB; L-amino-acid oxidase: yobN.
* 2-Oxoglutarate <=> Succinyl-CoA. 2-Oxoglutarate + CoA + NAD+ <=> Succinyl-CoA + CO2 + NADH + H+ (R08549, EC 1.2.1.105). Catalysed by 2-oxoglutarate dehydrogenase E1 component: odhA; dihydrolipoyl dehydrogenase: acoL, pdhD, lpdV; 2-oxoglutarate dehydrogenase E2 component (dihydrolipoamide succinyltransferase): odhB.
* D-Glutamate <=> D-Glutamine. D-Glutamine + H2O <=> D-Glutamate + Ammonia (R01579, EC 3.5.1.2). Catalysed by glutaminase: glsA, glsB; phosphoribosylformylglycinamidine synthase subunit PurQ / glutaminase: purQ.
* L-Glutamine <=> D-Glutamine (R00579, EC 5.1.1.10). Catalysed by amino-acid racemase: racX.
* 2-Hydroxy-6-oxoocta-2,4,7-trienoate <=> 3-Vinylcatechol. 3-Vinylcatechol + Oxygen <=> 2-Hydroxy-6-oxoocta-2,4,7-trienoate (R05404, EC 1.13.11.2). Catalysed by catechol 2,3-dioxygenase: catE.
* 2-Methylpropanoyl-CoA <=> 2-Methylprop-2-enoyl-CoA. 2-Methylpropanoyl-CoA + Acceptor <=> 2-Methylprop-2-enoyl-CoA + Reduced acceptor (R02661, EC 1.3.8.1). Catalysed by butyryl-CoA dehydrogenase: acdA.
* (S)-Methylmalonate semialdehyde <=> Propanoyl-CoA. (S)-Methylmalonate semialdehyde + CoA + NAD+ <=> Propanoyl-CoA + CO2 + NADH + H+ (R00935, EC 1.2.1.27). Catalysed by malonate-semialdehyde dehydrogenase (acetylating) / methylmalonate-semialdehyde dehydrogenase: mmsA.
* (S)-Methylmalonate semialdehyde <=> Methylmalonate. (S)-Methylmalonate semialdehyde + NAD+ + H2O <=> Methylmalonate + NADH + H+ (R03869, EC 1.2.1.3). Catalysed by aldehyde dehydrogenase (NAD+): dhaS, ywdH, aldY, aldX.
* (S)-Methylmalonate semialdehyde <=> L-3-Aminoisobutanoate. L-3-Aminoisobutanoate + 2-Oxoglutarate <=> (S)-Methylmalonate semialdehyde + L-Glutamate (R04188, EC 2.6.1.22). Catalysed by 4-aminobutyrate aminotransferase / (S)-3-amino-2-methylpropionate transaminase / 5-aminovalerate transaminase: gabT.
* 2-Methylpropanoyl-CoA <=> [Dihydrolipoyllysine-residue (2-methylpropanoyl)transferase] S-(2-methylpropanoyl)dihydrolipoyllysine. 2-Methylpropanoyl-CoA + Enzyme N6-(dihydrolipoyl)lysine <=> CoA + [Dihydrolipoyllysine-residue (2-methylpropanoyl)transferase] S-(2-methylpropanoyl)dihydrolipoyllysine (R02662, EC 2.3.1.168). Catalysed by 2-oxoisovalerate dehydrogenase E2 component (dihydrolipoyl transacylase): bkdB.
* D-Phenylalanine <=> Phenylpyruvate. D-Phenylalanine + 2-Oxoglutarate <=> Phenylpyruvate + D-Glutamate (R01582, EC 2.6.1.21). Catalysed by D-alanine transaminase: dat.
* L-Phenylalanine <=> Phenylpyruvate. L-Phenylalanine + H2O + Oxygen <=> Phenylpyruvate + Ammonia + Hydrogen peroxide (R00689, EC 1.4.3.2). Catalysed by L-amino-acid oxidase: yobN.
* 4-Hydroxyphenylacetate <=> 3,4-Dihydroxyphenylacetate. 4-Hydroxyphenylacetate + Oxygen + NADH + H+ <=> 3,4-Dihydroxyphenylacetate + NAD+ + H2O (R02698, EC 1.14.14.9). Catalysed by 4-hydroxyphenylacetate 3-monooxygenase: yoaI (BSUB_02002).
* 4-Hydroxy-3-methoxy-benzaldehyde <=> Vanillate. 4-Hydroxy-3-methoxy-benzaldehyde + NAD+ + H2O <=> Vanillate + NADH + H+ (R05699, EC 1.2.1.67). Catalysed by vanillin dehydrogenase: yfmT (BSUB_00809).
* Itaconate <=> Itaconyl-CoA. ATP + Itaconate + CoA <=> ADP + Orthophosphate + Itaconyl-CoA (R02404, EC 6.2.1.5). Catalysed by succinyl-CoA synthetase alpha subunit: sucD; succinyl-CoA synthetase beta subunit: sucC.
* Glycerone phosphate <=> Methylglyoxal. Glycerone phosphate <=> Methylglyoxal + Orthophosphate (R01016, EC 4.2.3.3). Catalysed by methylglyoxal synthase: mgsA (BSUB_02415).
* Glycerone phosphate <=> 2-Deoxy-5-keto-D-gluconic acid 6-phosphate. 2-Deoxy-5-keto-D-gluconic acid 6-phosphate <=> 3-Oxopropanoate + Glycerone phosphate (R05378, EC 4.1.2.29). Catalysed by 6-phospho-5-dehydro-2-deoxy-D-gluconate aldolase: iolJ (BSUB_04209).
* 2-Deoxy-5-keto-D-gluconic acid 6-phosphate <=> 2-Deoxy-5-keto-D-gluconic acid. 2-Deoxy-5-keto-D-gluconic acid + ATP <=> 2-Deoxy-5-keto-D-gluconic acid 6-phosphate + ADP (R05661, EC 2.7.1.92). Catalysed by 5-dehydro-2-deoxygluconokinase: iolC (BSUB_04216).
* D-Ribulose 5-phosphate <=> D-Ribulose. ATP + D-Ribulose <=> ADP + D-Ribulose 5-phosphate (R01526, EC 2.7.1.16). Catalysed by L-ribulokinase: araB (BSUB_03067).
* GTP <=> Guanosine 3'-diphosphate 5'-triphosphate. ATP + GTP <=> AMP + Guanosine 3'-diphosphate 5'-triphosphate (R00429, EC 2.7.6.5). Catalysed by GTP diphosphokinase / guanosine-3',5'-bis(diphosphate) 3'-diphosphatase: relA (BSUB_02944); GTP pyrophosphokinase: yjbM (BSUB_01262), ywaC (BSUB_04086).
* Guanosine 3',5'-bis(diphosphate) <=> GDP. Guanosine 3',5'-bis(diphosphate) + H2O <=> GDP + Diphosphate (R00336, EC 3.1.7.2). Catalysed by GTP diphosphokinase / guanosine-3',5'-bis(diphosphate) 3'-diphosphatase: relA.
* GDP <=> GTP. GTP + Pyruvate <=> GDP + Phosphoenolpyruvate (R00430, EC 2.7.1.40). Catalysed by pyruvate kinase: pyk.
* Guanine <=> GMP. GMP + Diphosphate <=> Guanine + 5-Phospho-alpha-D-ribose 1-diphosphate (R01229, EC 2.4.2.22, 2.4.2.8). Catalysed by hypoxanthine phosphoribosyltransferase: hprT (BSUB_00081); xanthine phosphoribosyltransferase: xpt (BSUB_02373).
* Xanthine <=> Xanthosine 5'-phosphate. Xanthosine 5'-phosphate + Diphosphate <=> Xanthine + 5-Phospho-alpha-D-ribose 1-diphosphate (R02142, EC 2.4.2.22, 2.4.2.8). Catalysed by hypoxanthine phosphoribosyltransferase: hprT; xanthine phosphoribosyltransferase: xpt.
* Xanthosine 5'-phosphate <=> Xanthosine. Xanthosine 5'-phosphate + H2O <=> Xanthosine + Orthophosphate (R02719, EC 3.1.3.5). Catalysed by 2',3'-cyclic-nucleotide 2'-phosphodiesterase / 3'-nucleotidase / 5'-nucleotidase: yfkN.
* Xanthosine <=> Xanthine. Xanthosine + Orthophosphate <=> Xanthine + alpha-D-Ribose 1-phosphate (R02297, EC 2.4.2.1). Catalysed by purine-nucleoside phosphorylase: pupG; purine-nucleoside phosphorylase: deoD.
* dGTP <=> dGMP. dGTP + H2O <=> dGMP + Diphosphate (R01855, EC 3.6.1.-). Catalysed by XTP/dITP diphosphohydrolase: ysnA (BSUB_03024).
* Deoxyguanosine <=> dGMP. ATP + Deoxyguanosine <=> ADP + dGMP (R01967, EC 2.7.1.113). Catalysed by deoxyguanosine kinase: dgk (BSUB_00021).
* Deoxyguanosine <=> dGMP. dGMP + H2O <=> Deoxyguanosine + Orthophosphate (R01968, EC 3.1.3.5). Catalysed by 2',3'-cyclic-nucleotide 2'-phosphodiesterase / 3'-nucleotidase / 5'-nucleotidase: yfkN.
* Deoxyguanosine <=> Guanine. Deoxyguanosine + Orthophosphate <=> Guanine + 2-Deoxy-D-ribose 1-phosphate (R01969, EC 2.4.2.1). Catalysed by purine-nucleoside phosphorylase: pupG; purine-nucleoside phosphorylase: deoD.
* Dihydrofolate <=> Folate. Dihydrofolate + NAD+ <=> Folate + NADH + H+ (R02235, EC 1.5.1.3). Catalysed by dihydrofolate reductase: dfrA.
* Folate <=> Tetrahydrofolate. Tetrahydrofolate + 2 NAD+ <=> Folate + 2 NADH + 2 H+ (R00937, EC 1.5.1.3). Catalysed by dihydrofolate reductase: dfrA.
* Tetrahydrofolate <=> 10-Formyltetrahydrofolate. 10-Formyltetrahydrofolate + H2O <=> Formate + Tetrahydrofolate (R00944, EC 3.5.1.10). Catalysed by formyltetrahydrofolate deformylase: purU (BSUB_01428).
* Folinic acid <=> 5,10-Methenyltetrahydrofolate. ATP + Folinic acid + H+ <=> ADP + Orthophosphate + 5,10-Methenyltetrahydrofolate (R02301, EC 6.3.3.2). Catalysed by 5-formyltetrahydrofolate cyclo-ligase: yqgN (BSUB_02666).
* Tetrahydrofolate <=> 10-Formyltetrahydrofolate. L-Methionyl-tRNA + 10-Formyltetrahydrofolate <=> Tetrahydrofolate + N-Formylmethionyl-tRNA (R03940, EC 2.1.2.9). Catalysed by methionyl-tRNA formyltransferase: fmt (BSUB_01704).
* Tetrahydrofolate <=> 5,10-Methenyltetrahydrofolate. 5'-Phosphoribosylglycinamide + 5,10-Methenyltetrahydrofolate + H2O <=> 5'-Phosphoribosyl-N-formylglycinamide + Tetrahydrofolate (R04326, EC 2.1.2.2). Catalysed by phosphoribosylglycinamide formyltransferase 1: purN.
* Folate <=> Tetrahydrofolate. Tetrahydrofolate + 2 NADP+ <=> Folate + 2 NADPH + 2 H+ (R00940, EC 1.5.1.3). Catalysed by dihydrofolate reductase: dfrA.
* Dihydrofolate <=> Folate. Dihydrofolate + NADP+ <=> Folate + NADPH + H+ (R02236, EC 1.5.1.3). Catalysed by dihydrofolate reductase: dfrA.
* L-Methionine <=> 4-Methylthio-2-oxobutanoic acid. L-Methionine + H2O + Oxygen <=> 4-Methylthio-2-oxobutanoic acid + Ammonia + Hydrogen peroxide (R00648, EC 1.4.3.2). Catalysed by L-amino-acid oxidase: yobN.
* P1,P4-Bis(5'-adenosyl)tetraphosphate <=> ADP. P1,P4-Bis(5'-adenosyl)tetraphosphate + H2O <=> 2 ADP (R00125, EC 3.6.1.41). Catalysed by bis(5'-nucleosyl)-tetraphosphatase (symmetrical): yqeK (BSUB_02741).
* Adenosine <=> Adenine. Adenosine + Orthophosphate <=> Adenine + alpha-D-Ribose 1-phosphate (R01561, EC 2.4.2.1). Catalysed by purine-nucleoside phosphorylase: pupG; purine-nucleoside phosphorylase: deoD; purine-nucleoside/S-methyl-5'-thioadenosine phosphorylase / adenosine deaminase: BSUB_01667.
* AMP <=> Adenine. AMP + Diphosphate <=> Adenine + 5-Phospho-alpha-D-ribose 1-diphosphate (R00190, EC 2.4.2.7). Catalysed by adenine phosphoribosyltransferase: apt (BSUB_02945).
* dATP <=> dADP. dATP + Pyruvate <=> dADP + Phosphoenolpyruvate (R01138, EC 2.7.1.40). Catalysed by pyruvate kinase: pyk.
* dADP <=> dAMP. ATP + dAMP <=> ADP + dADP (R01547, EC 2.7.4.3). Catalysed by adenylate kinase: adk.
* dAMP <=> Deoxyadenosine. dAMP + H2O <=> Deoxyadenosine + Orthophosphate (R02088, EC 3.1.3.5). Catalysed by 2',3'-cyclic-nucleotide 2'-phosphodiesterase / 3'-nucleotidase / 5'-nucleotidase: yfkN.
* Deoxyadenosine <=> Adenine. Deoxyadenosine + Orthophosphate <=> Adenine + 2-Deoxy-D-ribose 1-phosphate (R02557, EC 2.4.2.1). Catalysed by purine-nucleoside phosphorylase: pupG; purine-nucleoside phosphorylase: deoD.
* dAMP <=> Deoxyadenosine. ATP + Deoxyadenosine <=> ADP + dAMP (R02089, EC 2.7.1.76). Catalysed by deoxyadenosine/deoxycytidine kinase: dck (BSUB_00020).
* Methanesulfonic acid <=> Sulfite. Methanesulfonic acid + Reduced FMN + Oxygen <=> FMN + Sulfite + H2O + Formaldehyde (R10206, EC 1.14.14.34, 1.14.14.5). Catalysed by alkanesulfonate monooxygenase: ssuD (BSUB_00980).
* L-Methionine <=> L-Methionine S-oxide. L-Methionine + Thioredoxin disulfide + H2O <=> L-Methionine S-oxide + Thioredoxin (R02025, EC 1.8.4.14). Catalysed by L-methionine (R)-S-oxide reductase: BSUB_03154.
* Cob(I)yrinate a,c diamide <=> Adenosyl cobyrinate a,c diamide. Cob(I)yrinate a,c diamide + ATP <=> Adenosyl cobyrinate a,c diamide + Triphosphate (R05220, EC 2.5.1.17). Catalysed by cob(I)alamin adenosyltransferase: yvqK.
* 1-(5'-Phosphoribosyl)-5-amino-4-imidazolecarboxamide <=> 5-Amino-4-imidazolecarboxyamide. 1-(5'-Phosphoribosyl)-5-amino-4-imidazolecarboxamide + Diphosphate <=> 5-Amino-4-imidazolecarboxyamide + 5-Phospho-alpha-D-ribose 1-diphosphate (R04378, EC 2.4.2.7). Catalysed by adenine phosphoribosyltransferase: apt.
* Hypoxanthine <=> Adenine. Adenine + H2O <=> Hypoxanthine + Ammonia (R01244, EC 3.5.4.2). Catalysed by adenine deaminase: yerA (BSUB_00726), adeC (BSUB_01579).
* Hypoxanthine <=> Deoxyinosine. Deoxyinosine + Orthophosphate <=> Hypoxanthine + 2-Deoxy-D-ribose 1-phosphate (R02748, EC 2.4.2.1). Catalysed by purine-nucleoside phosphorylase: pupG; purine-nucleoside phosphorylase: deoD.
* IMP <=> Hypoxanthine. IMP + Diphosphate <=> Hypoxanthine + 5-Phospho-alpha-D-ribose 1-diphosphate (R01132, EC 2.4.2.8). Catalysed by hypoxanthine phosphoribosyltransferase: hprT.
* IMP <=> GMP. IMP + Ammonia + NADP+ <=> GMP + NADPH + H+ (R01134, EC 1.7.1.7). Catalysed by GMP reductase: guaC (BSUB_03431).
* Dimethylallyl diphosphate <=> tRNA containing 6-isopentenyladenosine. Dimethylallyl diphosphate + tRNA adenine <=> Diphosphate + tRNA containing 6-isopentenyladenosine (R01122, EC 2.5.1.75). Catalysed by tRNA dimethylallyltransferase: miaA (BSUB_01864).
* 3-Methyl-2-oxobutanoic acid <=> L-Valine. L-Valine + H2O + NAD+ <=> 3-Methyl-2-oxobutanoic acid + Ammonia + NADH + H+ (R01434, EC 1.4.1.9). Catalysed by leucine dehydrogenase: bcd (BSUB_02582).
* 3-Methyl-2-oxobutanoic acid <=> [Dihydrolipoyllysine-residue (2-methylpropanoyl)transferase] S-(2-methylpropanoyl)dihydrolipoyllysine. 3-Methyl-2-oxobutanoic acid + Enzyme N6-(lipoyl)lysine <=> [Dihydrolipoyllysine-residue (2-methylpropanoyl)transferase] S-(2-methylpropanoyl)dihydrolipoyllysine + CO2 (R01701, EC 1.2.4.4). Catalysed by 2-oxoisovalerate dehydrogenase E1 component subunit alpha: bkdAA; 2-oxoisovalerate dehydrogenase E1 component subunit beta: bkdAB.
* 2-Oxobutanoate <=> 2-(alpha-Hydroxypropyl)thiamine diphosphate. 2-Oxobutanoate + Thiamin diphosphate <=> 2-(alpha-Hydroxypropyl)thiamine diphosphate + CO2 (R10996, EC 1.2.4.4). Catalysed by 2-oxoisovalerate dehydrogenase E1 component subunit alpha: bkdAA; 2-oxoisovalerate dehydrogenase E1 component subunit beta: bkdAB.
* 2-(alpha-Hydroxypropyl)thiamine diphosphate <=> Enzyme N6-(S-propyldihydrolipoyl)lysine. 2-(alpha-Hydroxypropyl)thiamine diphosphate + Enzyme N6-(lipoyl)lysine <=> Enzyme N6-(S-propyldihydrolipoyl)lysine + Thiamin diphosphate (R10997, EC 1.2.4.4). Catalysed by 2-oxoisovalerate dehydrogenase E1 component subunit alpha: bkdAA; 2-oxoisovalerate dehydrogenase E1 component subunit beta: bkdAB.
* (S)-3-Methyl-2-oxopentanoic acid <=> L-Isoleucine. L-Isoleucine + NAD+ + H2O <=> (S)-3-Methyl-2-oxopentanoic acid + Ammonia + NADH + H+ (R02196, EC 1.4.1.9). Catalysed by leucine dehydrogenase: bcd.
* (S)-3-Methyl-2-oxopentanoic acid <=> [Dihydrolipoyllysine-residue (2-methylpropanoyl)transferase] S-(2-methylbutanoyl)dihydrolipoyllysine. (S)-3-Methyl-2-oxopentanoic acid + Enzyme N6-(lipoyl)lysine <=> [Dihydrolipoyllysine-residue (2-methylpropanoyl)transferase] S-(2-methylbutanoyl)dihydrolipoyllysine + CO2 (R04225, EC 1.2.4.4). Catalysed by 2-oxoisovalerate dehydrogenase E1 component subunit alpha: bkdAA; 2-oxoisovalerate dehydrogenase E1 component subunit beta: bkdAB.
* (S)-2-Methylbutanoyl-CoA <=> [Dihydrolipoyllysine-residue (2-methylpropanoyl)transferase] S-(2-methylbutanoyl)dihydrolipoyllysine. (S)-2-Methylbutanoyl-CoA + Enzyme N6-(dihydrolipoyl)lysine <=> CoA + [Dihydrolipoyllysine-residue (2-methylpropanoyl)transferase] S-(2-methylbutanoyl)dihydrolipoyllysine (R03174, EC 2.3.1.168). Catalysed by 2-oxoisovalerate dehydrogenase E2 component (dihydrolipoyl transacylase): bkdB.
* alpha-D-Glucose <=> D-Fructose (R00878, EC 5.3.1.5). Catalysed by xylose isomerase: xylA (BSUB_01892).
* D-Fructose <=> D-Fructose 6-phosphate. ATP + D-Fructose <=> ADP + D-Fructose 6-phosphate (R00760, EC 2.7.1.4). Catalysed by fructokinase: gmuE (BSUB_00644), ydjE (BSUB_00684).
* D-Fructose 1-phosphate <=> Glycerone phosphate. D-Fructose 1-phosphate <=> Glycerone phosphate + D-Glyceraldehyde (R02568, EC 4.1.2.13). Catalysed by fructose-bisphosphate aldolase, class II: fbaA.
* D-Fructose 1-phosphate <=> D-Fructose 1,6-bisphosphate. ATP + D-Fructose 1-phosphate <=> ADP + D-Fructose 1,6-bisphosphate (R13203, EC 2.7.1.56). Catalysed by 1-phosphofructokinase: fruK (BSUB_01566).
* D-Mannose <=> D-Mannose 6-phosphate. Protein N(pi)-phospho-L-histidine + D-Mannose <=> Protein histidine + D-Mannose 6-phosphate (R02630, EC 2.7.1.191). Catalysed by mannose PTS system EIIBCA component: manP (BSUB_01308).
* D-Fructose <=> D-Fructose 1-phosphate. Protein N(pi)-phospho-L-histidine + D-Fructose <=> Protein histidine + D-Fructose 1-phosphate (R03232, EC 2.7.1.202). Catalysed by fructose PTS system EIIBC or EIIC component: fruA (BSUB_01567).
* alpha-D-Glucose <=> beta-D-Glucose (R01602, EC 5.1.3.3). Catalysed by aldose 1-epimerase: galM.
* beta-D-Glucose <=> beta-D-Glucose 6-phosphate. ATP + beta-D-Glucose <=> ADP + beta-D-Glucose 6-phosphate (R01600, EC 2.7.1.2). Catalysed by glucokinase: glcK.
* alpha-D-Glucose <=> Dextrin. Dextrin + H2O <=> D-Glucose + Dextrin (R01791, EC 3.2.1.10). Catalysed by oligo-1,6-glucosidase: ycdG (BSUB_00333), malL (BSUB_03685).
* alpha-D-Glucose 6-phosphate <=> alpha-D-Glucose. Protein N(pi)-phospho-L-histidine + D-Glucose <=> Protein histidine + alpha-D-Glucose 6-phosphate (R02738, EC 2.7.1.199). Catalysed by sugar PTS system EIIA component: ypqE (BSUB_02390), yyzE (BSUB_04255); glucose PTS system EIICBA or EIICB component: ptsG (BSUB_01514).
* CTP <=> CMP. CTP + H2O <=> CMP + Diphosphate (R00515, EC 3.6.1.-). Catalysed by nucleoside triphosphate pyrophosphatase: maf (BSUB_02991).
* CMP <=> Cytidine. CMP + H2O <=> Cytidine + Orthophosphate (R00511, EC 3.1.3.5). Catalysed by 2',3'-cyclic-nucleotide 2'-phosphodiesterase / 3'-nucleotidase / 5'-nucleotidase: yfkN.
* Cytidine <=> Uridine. Cytidine + H2O <=> Uridine + Ammonia (R01878, EC 3.5.4.5). Catalysed by cytidine deaminase: cdd (BSUB_02707).
* Cytidine <=> Cytosine. Cytidine + Orthophosphate <=> Cytosine + alpha-D-Ribose 1-phosphate (R02296, EC 2.4.2.2). Catalysed by pyrimidine-nucleoside phosphorylase: pdp.
* CMP <=> Cytidine. ATP + Cytidine <=> ADP + CMP (R00513, EC 2.7.1.48). Catalysed by uridine kinase: udk (BSUB_02915).
* CMP <=> Cytidine. UTP + Cytidine <=> UDP + CMP (R00516). Catalysed by uridine kinase: udk.
* CMP <=> Cytidine. GTP + Cytidine <=> GDP + CMP (R00517, EC 2.7.1.48). Catalysed by uridine kinase: udk.
* CMP <=> Cytidine. dATP + Cytidine <=> dADP + CMP (R01548). Catalysed by uridine kinase: udk.
* CMP <=> Cytidine. dGTP + Cytidine <=> dGDP + CMP (R02091). Catalysed by uridine kinase: udk.
* CMP <=> Cytidine. dCTP + Cytidine <=> dCDP + CMP (R02371). Catalysed by uridine kinase: udk.
* CMP <=> Cytidine. dUTP + Cytidine <=> dUDP + CMP (R02372). Catalysed by uridine kinase: udk.
* CDP <=> CMP. ATP + CMP <=> ADP + CDP (R00512, EC 2.7.4.25). Catalysed by CMP/dCMP kinase: cmk (BSUB_02458).
* dUDP <=> dUMP. ATP + dUMP <=> ADP + dUDP (R02098, EC 2.7.4.9). Catalysed by dTMP kinase: tmk.
* dUMP <=> dCMP. dCMP + H2O <=> dUMP + Ammonia (R01663, EC 3.5.4.12). Catalysed by dCMP deaminase: BSUB_02736.
* L-Lysine <=> (3S)-3,6-Diaminohexanoate (R00461, EC 5.4.3.2). Catalysed by lysine 2,3-aminomutase: kamA (BSUB_02121).
* D-Lysine <=> 6-Amino-2-oxohexanoate. D-Lysine + 2-Oxo acid <=> 6-Amino-2-oxohexanoate + D-Amino acid (R02851, EC 2.6.1.21). Catalysed by D-alanine transaminase: dat.
* L-Serine <=> D-Serine (R00589, EC 5.1.1.10). Catalysed by amino-acid racemase: racX.
* D-Serine <=> Pyruvate. D-Serine <=> Pyruvate + Ammonia (R00221, EC 4.3.1.18). Catalysed by D-serine dehydratase: dsdA (BSUB_02550).
* L-Serine <=> Dehydroalanine. L-Serine <=> Dehydroalanine + H2O (R00590, EC 4.3.1.17). Catalysed by L-serine dehydratase: sdaAB, sdaAA.
* L-Serine <=> 5,10-Methylenetetrahydromethanopterin. L-Serine + 5,6,7,8-Tetrahydromethanopterin <=> 5,10-Methylenetetrahydromethanopterin + Glycine + H2O (R09099, EC 2.1.2.1). Catalysed by glycine hydroxymethyltransferase: glyA.
* Chitosan <=> D-Glucosaminide. Chitosan + H2O <=> D-Glucosaminide + Chitosan (R02833, EC 3.2.1.132). Catalysed by chitosanase: csn (BSUB_02870).
* Chitobiose <=> N-Acetyl-D-glucosamine. Chitobiose + H2O <=> 2 N-Acetyl-D-glucosamine (R00022, EC 3.2.1.52). Catalysed by beta-N-acetylhexosaminidase: nagZ (BSUB_00210).
* Uroporphyrinogen I <=> Coproporphyrinogen I. Uroporphyrinogen I <=> Coproporphyrinogen I + 4 CO2 (R04972, EC 4.1.1.37). Catalysed by uroporphyrinogen decarboxylase: hemE.
* Heme <=> Heme O. Heme + H2O + trans,trans-Farnesyl diphosphate <=> Heme O + Diphosphate (R07411, EC 2.5.1.141). Catalysed by heme o synthase: ctaO (BSUB_01316), ctaB (BSUB_01617).
* Heme O <=> Heme A. Heme O + H2O + 2 Acceptor <=> Heme A + 2 Reduced acceptor (R07412, EC 1.17.99.9). Catalysed by heme a synthase: ctaA (BSUB_01616).
* Hydroxyproline <=> L-1-Pyrroline-3-hydroxy-5-carboxylate. Hydroxyproline + NAD+ <=> L-1-Pyrroline-3-hydroxy-5-carboxylate + NADH + H+ (R03291, EC 1.5.1.2). Catalysed by pyrroline-5-carboxylate reductase: proG, proH, proI.
* Hydroxyproline <=> L-1-Pyrroline-3-hydroxy-5-carboxylate. Hydroxyproline + NADP+ <=> L-1-Pyrroline-3-hydroxy-5-carboxylate + NADPH + H+ (R03293, EC 1.5.1.2). Catalysed by pyrroline-5-carboxylate reductase: proG, proH, proI.
* alpha-D-Ribose 1-phosphate <=> D-Ribose 5-phosphate (R01057, EC 5.4.2.2, 5.4.2.7). Catalysed by phosphoglucomutase: pgcA; phosphopentomutase: drm (BSUB_02521).
* UMP <=> UTP. UTP + H2O <=> UMP + Diphosphate (R00662, EC 3.6.1.-). Catalysed by nucleoside triphosphate pyrophosphatase: maf.
* UMP <=> Uridine. UMP + H2O <=> Uridine + Orthophosphate (R00963, EC 3.1.3.5). Catalysed by 2',3'-cyclic-nucleotide 2'-phosphodiesterase / 3'-nucleotidase / 5'-nucleotidase: yfkN.
* UMP <=> Uracil. UMP + Diphosphate <=> Uracil + 5-Phospho-alpha-D-ribose 1-diphosphate (R00966, EC 2.4.2.9). Catalysed by uracil phosphoribosyltransferase: upp (BSUB_03924); pyrimidine operon attenuation protein / uracil phosphoribosyltransferase: pyrR (BSUB_01677).
* UMP <=> Uridine. UTP + Uridine <=> UDP + UMP (R00967). Catalysed by uridine kinase: udk.
* UMP <=> Uridine. GTP + Uridine <=> GDP + UMP (R00968, EC 2.7.1.48). Catalysed by uridine kinase: udk.
* UMP <=> Uridine. ITP + Uridine <=> IDP + UMP (R00970). Catalysed by uridine kinase: udk.
* UMP <=> Uridine. dGTP + Uridine <=> dGDP + UMP (R01880). Catalysed by uridine kinase: udk.
* UMP <=> Uridine. dTTP + Uridine <=> dTDP + UMP (R02097). Catalysed by uridine kinase: udk.
* UMP <=> Uridine. dCTP + Uridine <=> dCDP + UMP (R02327). Catalysed by uridine kinase: udk.
* UMP <=> Uridine. dUTP + Uridine <=> dUDP + UMP (R02332). Catalysed by uridine kinase: udk.
* Thiamin diphosphate <=> Thiamin monophosphate. Thiamin diphosphate + H2O <=> Thiamin monophosphate + Orthophosphate (R00615, EC 3.6.1.-). Catalysed by ribosome biogenesis GTPase / thiamine phosphate phosphatase: cpgA.
* Thiamin diphosphate <=> Thiamin triphosphate. Thiamin diphosphate + ADP <=> Thiamin triphosphate + AMP (R11319, EC 2.7.4.3). Catalysed by adenylate kinase: adk.
* Inositol 1-phosphate <=> myo-Inositol. Inositol 1-phosphate + H2O <=> myo-Inositol + Orthophosphate (R01185, EC 3.1.3.25). Catalysed by myo-inositol-1(or 4)-monophosphatase: suhB.
* myo-Inositol <=> 2,4,6/3,5-Pentahydroxycyclohexanone. myo-Inositol + NAD+ <=> 2,4,6/3,5-Pentahydroxycyclohexanone + NADH + H+ (R01183, EC 1.1.1.18). Catalysed by myo-inositol 2-dehydrogenase / D-chiro-inositol 1-dehydrogenase: yrbE (BSUB_02962), iolG (BSUB_04212).
* 2,4,6/3,5-Pentahydroxycyclohexanone <=> 3D-3,5/4-Trihydroxycyclohexane-1,2-dione. 2,4,6/3,5-Pentahydroxycyclohexanone <=> 3D-3,5/4-Trihydroxycyclohexane-1,2-dione + H2O (R02782, EC 4.2.1.44). Catalysed by inosose dehydratase: iolE (BSUB_04214).
* 3D-3,5/4-Trihydroxycyclohexane-1,2-dione <=> 5-Deoxy-D-glucuronate. 3D-3,5/4-Trihydroxycyclohexane-1,2-dione + H2O <=> 5-Deoxy-D-glucuronate (R08603, EC 3.7.1.22). Catalysed by 3D-(3,5/4)-trihydroxycyclohexane-1,2-dione acylhydrolase (decyclizing): iolD (BSUB_04215).
* 5-Deoxy-D-glucuronate <=> 2-Deoxy-5-keto-D-gluconic acid (R08503, EC 5.3.1.30). Catalysed by 5-deoxy-glucuronate isomerase: iolB (BSUB_04217).
